Pathway: Biosynthesis of cofactors - Actinoallomurus sp. NBC_01490 (part 2 of 2)
KEGG pathway actq01240
Organism: Actinoallomurus sp. NBC_01490 (Prokaryotes > Bacteria > Actinomycetota > Actinoallomurus)
Derived from the reference map by orthology, which does not show that the pathway is active here.

## Riboflavin biosynthesis, plants and bacteria, GTP => riboflavin/FMN/FAD (module M00125, partly present)
(3) 5-Amino-6-(5'-phosphoribosylamino)uracil => 5-Amino-6-(5'-phospho-D-ribitylamino)uracil. 5-Amino-6-(5'-phospho-D-ribitylamino)uracil + NADP+ <=> 5-Amino-6-(5'-phosphoribosylamino)uracil + NADPH + H+ (R03458, EC 1.1.1.193). Catalysed by diaminohydroxyphosphoribosylaminopyrimidine deaminase / 5-amino-6-(5-phosphoribosylamino)uracil reductase: ribD.
(4) 5-Amino-6-(5'-phospho-D-ribitylamino)uracil => 5-Amino-6-(1-D-ribitylamino)uracil. Reaction R07280. No gene is listed for this step.
(5) New starting compound: D-Ribulose 5-phosphate => L-3,4-Dihydroxybutan-2-one 4-phosphate. D-Ribulose 5-phosphate <=> L-3,4-Dihydroxybutan-2-one 4-phosphate + Formate (R07281, EC 4.1.99.12). Catalysed by 3,4-dihydroxy 2-butanone 4-phosphate synthase / GTP cyclohydrolase II: OG417_19955.
(6) 5-Amino-6-(1-D-ribitylamino)uracil + L-3,4-Dihydroxybutan-2-one 4-phosphate => 6,7-Dimethyl-8-(D-ribityl)lumazine. 5-Amino-6-(1-D-ribitylamino)uracil + L-3,4-Dihydroxybutan-2-one 4-phosphate <=> 6,7-Dimethyl-8-(D-ribityl)lumazine + 2 H2O + Orthophosphate (R04457, EC 2.5.1.78). Catalysed by 6,7-dimethyl-8-ribityllumazine synthase: ribH (OG417_19960).
(7) 6,7-Dimethyl-8-(D-ribityl)lumazine => Riboflavin. 2 6,7-Dimethyl-8-(D-ribityl)lumazine <=> Riboflavin + 5-Amino-6-(1-D-ribitylamino)uracil (R00066, EC 2.5.1.9). Catalysed by riboflavin synthase: OG417_19945.
(8) Riboflavin => FMN. ATP + Riboflavin <=> ADP + FMN (R00549, EC 2.7.1.26). Catalysed by riboflavin kinase / FMN adenylyltransferase: OG417_17595.
(9) FMN => FAD. ATP + FMN <=> Diphosphate + FAD (R00161, EC 2.7.7.2). Catalysed by riboflavin kinase / FMN adenylyltransferase: OG417_17595.

## De novo pyrimidine biosynthesis, glutamine (+ PRPP) => UMP (module M00051, partly present)
(1) L-Glutamine => Carbamoyl phosphate. 2 ATP + L-Glutamine + HCO3- + H2O <=> 2 ADP + Orthophosphate + L-Glutamate + Carbamoyl phosphate (R00575, EC 6.3.5.5). Catalysed by carbamoyl-phosphate synthase large subunit: carB (OG417_19825); carbamoyl-phosphate synthase small subunit: carA (OG417_19815).
(2) Carbamoyl phosphate => N-Carbamoyl-L-aspartate. Carbamoyl phosphate + L-Aspartate <=> Orthophosphate + N-Carbamoyl-L-aspartate (R01397, EC 2.1.3.2). Catalysed by aspartate carbamoyltransferase catalytic subunit: OG417_19805.
(3) N-Carbamoyl-L-aspartate => (S)-Dihydroorotate. (S)-Dihydroorotate + H2O <=> N-Carbamoyl-L-aspartate (R01993, EC 3.5.2.3). Catalysed by dihydroorotase: OG417_07055, OG417_13250, OG417_19810, OG417_45565.
(4) (S)-Dihydroorotate => Orotate. (S)-Dihydroorotate + Quinone <=> Orotate + Hydroquinone (R01868, EC 1.3.5.2). Catalysed by dihydroorotate dehydrogenase: OG417_50105. Alternatively: (S)-Dihydroorotate + NAD+ <=> Orotate + H+ + NADH (R01869, EC 1.3.1.14). Catalysed by dihydroorotate dehydrogenase electron transfer subunit: OG417_19830, OG417_35215; dihydroorotate dehydrogenase (NAD+) catalytic subunit: OG417_19835, OG417_22600, OG417_35190.
(5) Orotate + 5-Phospho-alpha-D-ribose 1-diphosphate => Orotidine 5'-phosphate. Orotidine 5'-phosphate + Diphosphate <=> Orotate + 5-Phospho-alpha-D-ribose 1-diphosphate (R01870, EC 2.4.2.10). Catalysed by orotate phosphoribosyltransferase: pyrE (OG417_03725), pyrE (OG417_35200).
(6) Orotidine 5'-phosphate => UMP. Orotidine 5'-phosphate <=> UMP + CO2 (R00965, EC 4.1.1.23). Catalysed by orotidine-5'-phosphate decarboxylase: pyrF (OG417_19840).

## Menaquinone biosynthesis, chorismate (+ polyprenyl-PP) => menaquinol (module M00116, partly present)
(1) Chorismate <=> Isochorismate (R01717, EC 5.4.4.2). Catalysed by menaquinone-specific isochorismate synthase: OG417_29970.
(2) Isochorismate => 2-Succinyl-5-enolpyruvyl-6-hydroxy-3-cyclohexene-1-carboxylate. Isochorismate + 2-Oxoglutarate <=> 2-Succinyl-5-enolpyruvyl-6-hydroxy-3-cyclohexene-1-carboxylate + CO2 (R08165, EC 2.2.1.9). Catalysed by 2-succinyl-5-enolpyruvyl-6-hydroxy-3-cyclohexene-1-carboxylate synthase: menD (OG417_30020).
(3) 2-Succinyl-5-enolpyruvyl-6-hydroxy-3-cyclohexene-1-carboxylate => (1R,6R)-6-Hydroxy-2-succinylcyclohexa-2,4-diene-1-carboxylate. Reaction R08166. No gene is listed for this step.
(4) (1R,6R)-6-Hydroxy-2-succinylcyclohexa-2,4-diene-1-carboxylate => 2-Succinylbenzoate. 2-Succinylbenzoate + H2O <=> (1R,6R)-6-Hydroxy-2-succinylcyclohexa-2,4-diene-1-carboxylate (R04031, EC 4.2.1.113). Catalysed by o-succinylbenzoate synthase: menC (OG417_08030), menC (OG417_08660), OG417_23210, menC (OG417_24375), menC (OG417_27850), OG417_30025.
(5) 2-Succinylbenzoate => 2-Succinylbenzoyl-CoA. ATP + 2-Succinylbenzoate + CoA <=> AMP + Diphosphate + 2-Succinylbenzoyl-CoA (R04030, EC 6.2.1.26). Catalysed by o-succinylbenzoate---CoA ligase: OG417_30035.
(6) 2-Succinylbenzoyl-CoA => 1,4-Dihydroxy-2-naphthoyl-CoA. 2-Succinylbenzoyl-CoA <=> 1,4-Dihydroxy-2-naphthoyl-CoA + H2O (R07263, EC 4.1.3.36). Catalysed by naphthoate synthase: OG417_12700, OG417_30030.
(7) 1,4-Dihydroxy-2-naphthoyl-CoA => 1,4-Dihydroxy-2-naphthoate. Reaction R07262. No gene is listed for this step.
(8) 1,4-Dihydroxy-2-naphthoate + all-trans-Polyprenyl diphosphate => Demethylmenaquinol. all-trans-Polyprenyl diphosphate + 1,4-Dihydroxy-2-naphthoate <=> Demethylmenaquinol + Diphosphate + CO2 (R10757, EC 2.5.1.74). Catalysed by 1,4-dihydroxy-2-naphthoate polyprenyltransferase: OG417_17675.
(9) Demethylmenaquinol => Menaquinol. Demethylmenaquinol + S-Adenosyl-L-methionine <=> Menaquinol + S-Adenosyl-L-homocysteine (R09736, EC 2.1.1.163). Catalysed by demethylmenaquinone methyltransferase / 2-methoxy-6-polyprenyl-1,4-benzoquinol methylase: OG417_49470.

## Thiamine biosynthesis, prokaryotes, AIR (+ DXP/glycine) => TMP/TPP (module M00895, partly present)
(1) Sulfur-carrier protein => Adenylyl-[sulfur-carrier protein]. Reaction R07459. No gene is listed for this step.
(2) Adenylyl-[sulfur-carrier protein] => Thiocarboxy-[sulfur-carrier protein]. [Enzyme]-S-sulfanylcysteine + Adenylyl-[sulfur-carrier protein] + Reduced acceptor <=> AMP + Thiocarboxy-[sulfur-carrier protein] + [Enzyme]-cysteine + Acceptor (R07461, EC 2.8.1.4). Catalysed by tRNA uracil 4-sulfurtransferase: thiI (OG417_19660).
(3) New starting compound: Glycine => Iminoglycine. Glycine + Oxygen <=> Iminoglycine + Hydrogen peroxide (R07463, EC 1.4.3.19). Catalysed by glycine oxidase: thiO (OG417_19720).
(4) 1-Deoxy-D-xylulose 5-phosphate + Iminoglycine + Thiocarboxy-[sulfur-carrier protein] => 2-[(2R,5Z)-2-Carboxy-4-methylthiazol-5(2H)-ylidene]ethyl phosphate. 1-Deoxy-D-xylulose 5-phosphate + Iminoglycine + Thiocarboxy-[sulfur-carrier protein] <=> 2-[(2R,5Z)-2-Carboxy-4-methylthiazol-5(2H)-ylidene]ethyl phosphate + Sulfur-carrier protein + 2 H2O (R10247, EC 2.8.1.10). Catalysed by thiazole synthase: OG417_19710.
(5) 2-[(2R,5Z)-2-Carboxy-4-methylthiazol-5(2H)-ylidene]ethyl phosphate => 2-(2-Carboxy-4-methylthiazol-5-yl)ethyl phosphate. Reaction R09977. No gene is listed for this step.
(6) New starting compound: Aminoimidazole ribotide => 4-Amino-2-methyl-5-(phosphooxymethyl)pyrimidine. Aminoimidazole ribotide + S-Adenosyl-L-methionine <=> 4-Amino-2-methyl-5-(phosphooxymethyl)pyrimidine + 5'-Deoxyadenosine + L-Methionine + Formate + CO (R03472, EC 4.1.99.17). Catalysed by phosphomethylpyrimidine synthase: thiC (OG417_36850).
(7) 4-Amino-2-methyl-5-(phosphooxymethyl)pyrimidine => 4-Amino-5-hydroxymethyl-2-methylpyrimidine diphosphate. ATP + 4-Amino-2-methyl-5-(phosphooxymethyl)pyrimidine <=> ADP + 4-Amino-5-hydroxymethyl-2-methylpyrimidine diphosphate (R04509, EC 2.7.4.7). Catalysed by hydroxymethylpyrimidine/phosphomethylpyrimidine kinase: thiD (OG417_16750).
(8) 4-Amino-5-hydroxymethyl-2-methylpyrimidine diphosphate + 2-(2-Carboxy-4-methylthiazol-5-yl)ethyl phosphate => Thiamin monophosphate. 4-Amino-5-hydroxymethyl-2-methylpyrimidine diphosphate + 2-(2-Carboxy-4-methylthiazol-5-yl)ethyl phosphate <=> Thiamin monophosphate + Diphosphate + CO2 (R10712, EC 2.5.1.3). Catalysed by thiamine-phosphate pyrophosphorylase: thiE (OG417_19735).
(9) Thiamin monophosphate => Thiamin diphosphate. ATP + Thiamin monophosphate <=> ADP + Thiamin diphosphate (R00617, EC 2.7.4.16). Catalysed by thiamine-monophosphate kinase: OG417_16740.

## NAD biosynthesis, tryptophan => quinolinate => NAD (module M00912, partly present)
(1) L-Tryptophan => L-Formylkynurenine. L-Tryptophan + Oxygen <=> L-Formylkynurenine (R00678, EC 1.13.11.11). Catalysed by tryptophan 2,3-dioxygenase: OG417_07660.
(2) L-Formylkynurenine => L-Kynurenine. Reaction R01959. No gene is listed for this step.
(3) L-Kynurenine => 3-Hydroxy-L-kynurenine. Reaction R01960. No gene is listed for this step.
(4) 3-Hydroxy-L-kynurenine => 3-Hydroxyanthranilate. 3-Hydroxy-L-kynurenine + H2O <=> 3-Hydroxyanthranilate + L-Alanine (R02668, EC 3.7.1.3). Catalysed by kynureninase: kynU (OG417_05930).
(5) 3-Hydroxyanthranilate => 2-Amino-3-carboxymuconate semialdehyde. Reaction R02665. No gene is listed for this step.
(6) 2-Amino-3-carboxymuconate semialdehyde => Quinolinate. Quinolinate + H2O <=> 2-Amino-3-carboxymuconate semialdehyde (R04293). Non-enzymatic.
(7) Quinolinate => Nicotinate D-ribonucleotide. Reaction R03348 (nadC), as in step 3 of module M00115.
(8) Nicotinate D-ribonucleotide => Deamino-NAD+. Reaction R03005 (nadD), as in step 4 of module M00115.
(9) Deamino-NAD+ => NAD+. Reaction R00189 (nadE), as in step 5 of module M00115. Alternatively: Reaction R00257 (OG417_19140), as in step 5 of module M00115.

## Ascorbate biosynthesis, animals, glucose-1P => ascorbate (module M00129, partly present)
(1) D-Glucose 1-phosphate => UDP-glucose. UTP + D-Glucose 1-phosphate <=> Diphosphate + UDP-glucose (R00289, EC 2.7.7.9). Catalysed by UTP--glucose-1-phosphate uridylyltransferase: galU (OG417_44410).
(2) UDP-glucose => UDP-glucuronate. UDP-glucose + H2O + 2 NAD+ <=> UDP-glucuronate + 2 NADH + 2 H+ (R00286, EC 1.1.1.22). Catalysed by UDPglucose 6-dehydrogenase: OG417_06780.
(3) UDP-glucuronate => beta-D-Glucuronoside. Reaction R01383. No gene is listed for this step.
(4) beta-D-Glucuronoside => D-Glucuronate. H2O + beta-D-Glucuronoside <=> D-Glucuronate + Alcohol (R01478, EC 3.2.1.31). Catalysed by beta-glucuronidase: uidA (OG417_12255).
(5) D-Glucuronate => L-Gulonate. Reaction R01481. No gene is listed for this step.
(6) L-Gulonate => L-Gulono-1,4-lactone. L-Gulono-1,4-lactone + H2O <=> L-Gulonate (R02933, EC 3.1.1.17). Catalysed by gluconolactonase: OG417_21795.
(7) L-Gulono-1,4-lactone => Ascorbate. Reaction R03184 then R00647 or R10053. No gene is listed for this step.

## Molybdenum cofactor biosynthesis, GTP => molybdenum cofactor (module M00880, partly present)
(1) GTP => (8S)-3',8-Cyclo-7,8-dihydroguanosine 5'-triphosphate. GTP + S-Adenosyl-L-methionine + Reduced acceptor <=> (8S)-3',8-Cyclo-7,8-dihydroguanosine 5'-triphosphate + 5'-Deoxyadenosine + L-Methionine + Acceptor (R09394, EC 4.1.99.22). Catalysed by GTP 3',8-cyclase: moaA (OG417_28065).
(2) (8S)-3',8-Cyclo-7,8-dihydroguanosine 5'-triphosphate => Precursor Z. (8S)-3',8-Cyclo-7,8-dihydroguanosine 5'-triphosphate + H2O <=> Precursor Z + Diphosphate (R11372, EC 4.6.1.17). Catalysed by cyclic pyranopterin monophosphate synthase: moaC (OG417_44400).
(3) Precursor Z => Molybdopterin. Precursor Z + 2 Thiocarboxy-[sulfur-carrier protein] <=> Molybdopterin + 2 Sulfur-carrier protein (R09395, EC 2.8.1.12). Catalysed by molybdopterin synthase catalytic subunit: OG417_42035.
(4) Molybdopterin => Adenylated molybdopterin. Reaction R09726. No gene is listed for this step.
(5) Adenylated molybdopterin => Molybdoenzyme molybdenum cofactor. Adenylated molybdopterin + Molybdate <=> Molybdoenzyme molybdenum cofactor + AMP + H2O (R09735, EC 2.10.1.1). Catalysed by molybdopterin molybdotransferase: OG417_27610, OG417_44405.

## C1-unit interconversion, prokaryotes (module M00140, partly present)
(1) Tetrahydrofolate => 5,10-Methylenetetrahydrofolate. 5,10-Methylenetetrahydrofolate + Glycine + H2O <=> Tetrahydrofolate + L-Serine (R00945, EC 2.1.2.1). Catalysed by glycine hydroxymethyltransferase: OG417_10470, OG417_27360.
(2) 5,10-Methylenetetrahydrofolate <=> 5,10-Methenyltetrahydrofolate. 5,10-Methylenetetrahydrofolate + NADP+ <=> 5,10-Methenyltetrahydrofolate + NADPH (R01220, EC 1.5.1.5). Catalysed by methylenetetrahydrofolate dehydrogenase (NADP+) / methenyltetrahydrofolate cyclohydrolase: OG417_06240, OG417_09420, OG417_19520, OG417_21110.
(3) 5,10-Methenyltetrahydrofolate <=> 10-Formyltetrahydrofolate. 5,10-Methenyltetrahydrofolate + H2O <=> 10-Formyltetrahydrofolate + H+ (R01655, EC 3.5.4.9). Catalysed by methylenetetrahydrofolate dehydrogenase (NADP+) / methenyltetrahydrofolate cyclohydrolase: OG417_06240, OG417_09420, OG417_19520, OG417_21110; methenyltetrahydrofolate cyclohydrolase: OG417_09415.
(4) 10-Formyltetrahydrofolate => Tetrahydrofolate. Reaction R00943. No gene is listed for this step.

## Further reactions
- Malonyl-[acp] methyl ester => 3-Ketoglutaryl-[acp] methyl ester. Malonyl-[acp] methyl ester + Malonyl-[acyl-carrier protein] <=> 3-Ketoglutaryl-[acp] methyl ester + CO2 + Acyl-carrier protein (R10115, EC 2.3.1.179). Catalysed by 3-oxoacyl-[acyl-carrier-protein] synthase II: fabF (OG417_08365), fabF (OG417_40735).
- 3-Ketoglutaryl-[acp] methyl ester => 3-Hydroxyglutaryl-[acp] methyl ester. 3-Ketoglutaryl-[acp] methyl ester + NADPH + H+ <=> 3-Hydroxyglutaryl-[acp] methyl ester + NADP+ (R10116, EC 1.1.1.100). Catalysed by 3-oxoacyl-[acyl-carrier protein] reductase: OG417_01080, OG417_09185, OG417_11285, OG417_12925, OG417_16170, OG417_17060, fabG (OG417_28150), OG417_30445, OG417_31710, OG417_31975, OG417_33145, OG417_33730, OG417_33760, OG417_39740, OG417_40425, OG417_44455, OG417_45625, OG417_51865.
- Glutaryl-[acp] methyl ester => 3-Ketopimeloyl-[acp] methyl ester. Glutaryl-[acp] methyl ester + Malonyl-[acyl-carrier protein] <=> 3-Ketopimeloyl-[acp] methyl ester + CO2 + Acyl-carrier protein (R10119, EC 2.3.1.179). Catalysed by 3-oxoacyl-[acyl-carrier-protein] synthase II: fabF.
- 3-Ketopimeloyl-[acp] methyl ester => 3-Hydroxypimeloyl-[acp] methyl ester. 3-Ketopimeloyl-[acp] methyl ester + NADPH + H+ <=> 3-Hydroxypimeloyl-[acp] methyl ester + NADP+ (R10120, EC 1.1.1.100). Catalysed by 3-oxoacyl-[acyl-carrier protein] reductase: OG417_01080, OG417_09185, OG417_11285, OG417_12925, OG417_16170, OG417_17060, fabG, OG417_30445, OG417_31710, OG417_31975, OG417_33145, OG417_33730, OG417_33760, OG417_39740, OG417_40425, OG417_44455, OG417_45625, OG417_51865.
- 4-Hydroxy-3-polyprenylbenzoate => 2-Polyprenylphenol. 2-Polyprenylphenol + CO2 <=> 4-Hydroxy-3-polyprenylbenzoate (R04985, EC 4.1.1.98). Catalysed by flavin prenyltransferase: OG417_51860, OG417_53590.
- 2-Methoxy-6-all-trans-polyprenyl-1,4-benzoquinol => 5-Methoxy-2-methyl-3-(all-trans-polyprenyl)benzene-1,4-diol. S-Adenosyl-L-methionine + 2-Methoxy-6-all-trans-polyprenyl-1,4-benzoquinol <=> S-Adenosyl-L-homocysteine + 5-Methoxy-2-methyl-3-(all-trans-polyprenyl)benzene-1,4-diol (R09737, EC 2.1.1.201). Catalysed by demethylmenaquinone methyltransferase / 2-methoxy-6-polyprenyl-1,4-benzoquinol methylase: OG417_49470.
- D-Fructose 6-phosphate => D-Mannose 6-phosphate. D-Mannose 6-phosphate <=> D-Fructose 6-phosphate (R00772, EC 5.3.1.8). Catalysed by mannose-6-phosphate isomerase: manA (OG417_14210), OG417_30340.
- D-Mannose 1-phosphate => GDP-mannose. GTP + D-Mannose 1-phosphate <=> Diphosphate + GDP-mannose (R00885, EC 2.7.7.13). Catalysed by mannose-1-phosphate guanylyltransferase: OG417_07080.
- 2-Oxo-3-hydroxy-4-phosphobutanoate <=> O-Phospho-4-hydroxy-L-threonine. O-Phospho-4-hydroxy-L-threonine + 2-Oxoglutarate <=> 2-Oxo-3-hydroxy-4-phosphobutanoate + L-Glutamate (R05085, EC 2.6.1.52). Catalysed by phosphoserine aminotransferase: serC (OG417_46110).
- Pyridoxine phosphate => Pyridoxal phosphate. Pyridoxine phosphate + Oxygen <=> Hydrogen peroxide + Pyridoxal phosphate (R00278, EC 1.4.3.5). Catalysed by pyridoxamine 5'-phosphate oxidase: OG417_36665, pdxH (OG417_46095).
- Thiamin monophosphate => Thiamine. Thiamin monophosphate + H2O <=> Thiamine + Orthophosphate (R02135, EC 3.1.3.1). Catalysed by alkaline phosphatase: phoA.
- (2S)-2-Phospholactate => (2S)-Lactyl-2-diphospho-5'-guanosine. (2S)-2-Phospholactate + GTP <=> (2S)-Lactyl-2-diphospho-5'-guanosine + Diphosphate (R09397, EC 2.7.7.68). Catalysed by 2-phospho-L-lactate/phosphoenolpyruvate guanylyltransferase: cofC (OG417_16635).
- (2S)-Lactyl-2-diphospho-5'-guanosine + 7,8-Didemethyl-8-hydroxy-5-deazariboflavin => Coenzyme F420-0. 7,8-Didemethyl-8-hydroxy-5-deazariboflavin + (2S)-Lactyl-2-diphospho-5'-guanosine <=> Coenzyme F420-0 + GMP (R09398, EC 2.7.8.28). Catalysed by LPPG:FO 2-phospho-L-lactate transferase: cofD (OG417_07120).
- 6-Amino-6-deoxyfutalosine => Futalosine. 6-Amino-6-deoxyfutalosine + H2O <=> Futalosine + Ammonia (R10695, EC 3.5.4.40). Catalysed by aminodeoxyfutalosine deaminase: add (OG417_08575).
- 3-Aminopropanal => beta-Alanine. 3-Aminopropanal + NAD+ + H2O <=> beta-Alanine + NADH + H+ (R00904, EC 1.2.1.3). Catalysed by aldehyde dehydrogenase (NAD+): OG417_14520, OG417_32140, OG417_36930, OG417_45840.
- 8-Amino-7-(carboxyamino)nonanoate => Dethiobiotin. 8-Amino-7-(carboxyamino)nonanoate + ATP <=> Dethiobiotin + ADP + Orthophosphate (R12934, EC 6.3.3.3). Catalysed by dethiobiotin synthetase: bioD.
- L-Glutamate => gamma-L-Glutamyl-L-cysteine. ATP + L-Glutamate + L-Cysteine <=> ADP + Orthophosphate + gamma-L-Glutamyl-L-cysteine (R00894, EC 6.3.2.2). Catalysed by glutamate---cysteine ligase: egtA (OG417_15290).
- D-Ribose 5-phosphate + D-Glyceraldehyde 3-phosphate + L-Glutamine => Pyridoxal phosphate. D-Ribose 5-phosphate + D-Glyceraldehyde 3-phosphate + L-Glutamine <=> Pyridoxal phosphate + L-Glutamate + 3 H2O + Orthophosphate (R10089, EC 4.3.3.6). Catalysed by pyridoxal 5'-phosphate synthase pdxS subunit: pdxS (OG417_26870); pyridoxal 5'-phosphate synthase pdxT subunit: pdxT (OG417_26880).
- Chorismate => 4-Amino-4-deoxychorismate. Chorismate + L-Glutamine <=> 4-Amino-4-deoxychorismate + L-Glutamate (R01716, EC 2.6.1.85). Catalysed by para-aminobenzoate synthetase component II: OG417_02305; para-aminobenzoate synthetase component I: OG417_25600.
- Phylloquinone => Phylloquinol. Phylloquinone + NADH + H+ <=> Phylloquinol + NAD+ (R03816, EC 1.6.5.2). Catalysed by NAD(P)H dehydrogenase (quinone): OG417_01480, OG417_09250, OG417_21940; NAD(P)H dehydrogenase (quinone): wrbA (OG417_02890), OG417_22215, wrbA (OG417_38830); NAD(P)H dehydrogenase (quinone): OG417_08215, OG417_40575.
- Heme => Heme O. Heme + H2O + trans,trans-Farnesyl diphosphate <=> Heme O + Diphosphate (R07411, EC 2.5.1.141). Catalysed by heme o synthase: OG417_27435.
- Heme O => Heme A. Heme O + H2O + 2 Acceptor <=> Heme A + 2 Reduced acceptor (R07412, EC 1.17.99.9). Catalysed by heme a synthase: OG417_27495.
- GTP => 7,8-Dihydroneopterin 3'-triphosphate. GTP + H2O <=> 7,8-Dihydroneopterin 3'-triphosphate + Formate (R00424, EC 3.5.4.16). Catalysed by GTP cyclohydrolase IA: OG417_20630, folE.
- 7,8-Dihydroneopterin 3'-triphosphate => 6-Pyruvoyltetrahydropterin. 7,8-Dihydroneopterin 3'-triphosphate <=> 6-Pyruvoyltetrahydropterin + Triphosphate (R04286, EC 4.2.3.12). Catalysed by 6-pyruvoyltetrahydropterin/6-carboxytetrahydropterin synthase: OG417_45185.
- 4-Methyl-5-(2-phosphooxyethyl)thiazole + 4-Amino-5-hydroxymethyl-2-methylpyrimidine diphosphate => Thiamin monophosphate. 4-Amino-5-hydroxymethyl-2-methylpyrimidine diphosphate + 4-Methyl-5-(2-phosphooxyethyl)thiazole <=> Diphosphate + Thiamin monophosphate (R03223, EC 2.5.1.3). Catalysed by thiamine-phosphate pyrophosphorylase: thiE.
- Menaquinone => Menaquinol. Menaquinone + H+ + NADH <=> Menaquinol + NAD+ (R02964, EC 1.6.5.2). Catalysed by NAD(P)H dehydrogenase (quinone): OG417_01480, OG417_09250, OG417_21940; NAD(P)H dehydrogenase (quinone): wrbA, OG417_22215; NAD(P)H dehydrogenase (quinone): OG417_08215, OG417_40575.
- NAD+ => NADP+. ATP + NAD+ <=> ADP + NADP+ (R00104, EC 2.7.1.23). Catalysed by NAD+ kinase: OG417_27205, OG417_49095.
- 6-Hydroxymethyl-7,8-dihydropterin diphosphate => N-[(7,8-Dihydropterin-6-yl)methyl]-4-(beta-D-ribofuranosyl)aniline 5'-phosphate. 6-Hydroxymethyl-7,8-dihydropterin diphosphate + 4-(beta-D-Ribofuranosyl)aniline 5'-phosphate <=> N-[(7,8-Dihydropterin-6-yl)methyl]-4-(beta-D-ribofuranosyl)aniline 5'-phosphate + Diphosphate (R10339, EC 2.5.1.105). Catalysed by 7,8-dihydropterin-6-yl-methyl-4-(beta-D-ribofuranosyl)aminobenzene 5'-phosphate synthase: OG417_39715.
- Dihydrofolate <=> Folate. Dihydrofolate + NAD+ <=> Folate + NADH + H+ (R02235, EC 1.5.1.3). Catalysed by dihydrofolate reductase: OG417_08635.
- Folate => Tetrahydrofolate. Tetrahydrofolate + 2 NAD+ <=> Folate + 2 NADH + 2 H+ (R00937, EC 1.5.1.3). Catalysed by dihydrofolate reductase: OG417_08635.
- Tetrahydrofolate <=> THF-L-glutamate. ATP + Tetrahydrofolate + L-Glutamate <=> ADP + Orthophosphate + THF-L-glutamate (R00942, EC 6.3.2.17). Catalysed by dihydrofolate synthase / folylpolyglutamate synthase: OG417_41960, OG417_41965.
- Folate => Tetrahydrofolate. Tetrahydrofolate + 2 NADP+ <=> Folate + 2 NADPH + 2 H+ (R00940, EC 1.5.1.3). Catalysed by dihydrofolate reductase: OG417_08635.
- Dihydrofolate <=> Folate. Dihydrofolate + NADP+ <=> Folate + NADPH + H+ (R02236, EC 1.5.1.3). Catalysed by dihydrofolate reductase: OG417_08635.
- Thiamine => 5-(2-Hydroxyethyl)-4-methylthiazole + 4-Amino-5-hydroxymethyl-2-methylpyrimidine. Thiamine + H2O <=> 4-Amino-5-hydroxymethyl-2-methylpyrimidine + 5-(2-Hydroxyethyl)-4-methylthiazole + H+ (R02133, EC 3.5.99.2). Catalysed by thiaminase (transcriptional activator TenA): OG417_02565, OG417_38205.
- 4-Amino-5-hydroxymethyl-2-methylpyrimidine => 4-Amino-2-methyl-5-(phosphooxymethyl)pyrimidine. ATP + 4-Amino-5-hydroxymethyl-2-methylpyrimidine <=> ADP + 4-Amino-2-methyl-5-(phosphooxymethyl)pyrimidine (R03471, EC 2.7.1.49). Catalysed by hydroxymethylpyrimidine/phosphomethylpyrimidine kinase: thiD.
- Enzyme N6-(dihydrolipoyl)lysine <=> Enzyme N6-(lipoyl)lysine. Enzyme N6-(dihydrolipoyl)lysine + NAD+ <=> Enzyme N6-(lipoyl)lysine + NADH + H+ (R07618, EC 1.8.1.4). Catalysed by dihydrolipoyl dehydrogenase: lpdA (OG417_19360), lpdA (OG417_28580).
- L-Methionine => S-Adenosyl-L-methionine. Orthophosphate + Diphosphate + S-Adenosyl-L-methionine <=> ATP + L-Methionine + H2O (R00177, EC 2.5.1.6). Catalysed by S-adenosylmethionine synthetase: metK (OG417_15865), metK (OG417_19865).
- Nicotinamide => Nicotinate. Nicotinamide + H2O <=> Nicotinate + Ammonia (R01268, EC 3.5.1.19). Catalysed by nicotinamidase/pyrazinamidase: OG417_10045.
- Nicotinate => Nicotinate D-ribonucleotide. Nicotinate D-ribonucleotide + Diphosphate + ADP + Orthophosphate <=> Nicotinate + 5-Phospho-alpha-D-ribose 1-diphosphate + ATP + H2O + H+ (R01724, EC 6.3.4.21). Catalysed by nicotinate phosphoribosyltransferase: OG417_10090.
- Cob(I)alamin => Cobamide coenzyme. ATP + Cob(I)alamin <=> Triphosphate + Cobamide coenzyme (R01492, EC 2.5.1.17). Catalysed by cob(I)alamin adenosyltransferase: OG417_09740; cob(I)alamin adenosyltransferase: cobO.
- 3-(4-Hydroxyphenyl)pyruvate => Homogentisate. 3-(4-Hydroxyphenyl)pyruvate + Oxygen <=> Homogentisate + CO2 (R02521, EC 1.13.11.27). Catalysed by 4-hydroxyphenylpyruvate dioxygenase: hppD (OG417_43635).
- L-Cysteine => [Enzyme]-S-sulfanylcysteine. [Enzyme]-cysteine + L-Cysteine <=> [Enzyme]-S-sulfanylcysteine + L-Alanine (R07460, EC 2.8.1.7). Catalysed by cysteine desulfurase: OG417_16130, OG417_19465.
- Octanoic acid => [Lipoyl-carrier protein E2]-N6-octanoyl-L-lysine. ATP + Octanoic acid + Lipoyl-carrier protein E2 <=> [Lipoyl-carrier protein E2]-N6-octanoyl-L-lysine + AMP + Diphosphate (R12429, EC 6.3.1.20). Catalysed by lipoate---protein ligase: OG417_41070.
- 7,8-Dihydrobiopterin => Tetrahydrobiopterin. Tetrahydrobiopterin + NADP+ <=> 7,8-Dihydrobiopterin + NADPH + H+ (R11765, EC 1.5.1.3). Catalysed by dihydrofolate reductase: OG417_08635.
- THF-polyglutamate <=> THF-polyglutamate. ATP + THF-polyglutamate(n) + L-Glutamate <=> ADP + Orthophosphate + THF-polyglutamate(n+1) (R04241, EC 6.3.2.17). Catalysed by dihydrofolate synthase / folylpolyglutamate synthase: OG417_41960, OG417_41965.

## Modules complete in this genome
- Tetrahydrofolate biosynthesis, GTP => THF (M00126)
- Adenine ribonucleotide biosynthesis, IMP => ADP,ATP (M00049)
- Pyrimidine ribonucleotide biosynthesis, UMP => UDP/UTP,CDP/CTP (M00052)
- NAD biosynthesis, aspartate => quinolinate => NAD (M00115)
- Pantothenate biosynthesis, valine/L-aspartate => pantothenate (M00119)
- Coenzyme A biosynthesis, pantothenate => CoA (M00120)
- Biotin biosynthesis, pimeloyl-ACP/CoA => biotin (M00123)
- Siroheme biosynthesis, glutamyl-tRNA => siroheme (M00846)
- Lipoic acid biosynthesis, plants and bacteria, octanoyl-ACP => dihydrolipoyl-E2/H (M00881)
- Heme biosynthesis, bacteria, glutamyl-tRNA => coproporphyrin III => heme (M00926)
- Pyridoxal phosphate biosynthesis, R5P + glyceraldehyde-3P + glutamine => pyridoxal-P (M00916)
